Clostridium_acetobutylicum_ATCC_824_SEED_model (yw595/SEED): Mannose Metabolism
Organism: Clostridium acetobutylicum ATCC 824
3 reactions and 2 genes.

1. D-Mannose-6-phosphate ketol-isomerase (rxn00559), EC 5.3.1.8
   D-mannose-6-phosphate ⇌ D-fructose-6-phosphate  (cytosol)
   Genes: peg.3049

2. D-Mannose 6-phosphate 1,6-phosphomutase (rxn01329), EC 5.4.2.8
   D-mannose-6-phosphate ⇌ D-Mannose1-phosphate  (cytosol)
   Genes: peg.3111

3. GTP:alpha-D-mannose-1-phosphate guanylyltransferase (rxn00641), EC 2.7.7.13
   GTP + D-Mannose1-phosphate ⇌ PPi + GDP-mannose  (cytosol)
   Genes: peg.3111